One subsystem of Path2Models BMID000000142250, a genome-scale metabolic model of Escherichia coli O55:H7 str. RM12579: 34 reactions and 48 genes.
The model assigns no subsystems; reactions are grouped by the KEGG pathway of their KEGG reaction, so a group may be only a fragment of its pathway. Arrows are two-way because the pipeline did not curate directions.

- D-fructofuranose 1,6-bisphosphate(4-) ⇌ D-glyceraldehyde 3-phosphate + glycerone phosphate in the intracellular. D-fructose-1,6-bisphosphate D-glyceraldehyde-3-phosphate-lyase (glycerone-phosphate-forming) (EC 4.1.2.13), encoded by ECO55CA74_12655 or ECO55CA74_17060 or ECO55CA74_23540.
- glycerone phosphate ⇌ D-glyceraldehyde 3-phosphate in the intracellular. D-glyceraldehyde-3-phosphate aldose-ketose-isomerase (EC 5.3.1.1), encoded by ECO55CA74_22645.
- D-glyceraldehyde + glycerone phosphate ⇌ D-fructofuranose 1-phosphate(2-) in the intracellular. D-Fructose 1-phosphate D-glyceraldehyde-3-phosphate-lyase (EC 4.1.2.13), encoded by ECO55CA74_12655 or ECO55CA74_17060 or ECO55CA74_23540.
- 2 H(+) + Protein histidine + D-fructofuranose 1-phosphate(2-) ⇌ beta-D-fructofuranose + Protein N(pi)-phospho-L-histidine in the intracellular. Protein-N(pai)-phosphohistidine:sugar N(pai)-phosphotransferase (EC 2.7.1.69), encoded by ECO55CA74_13400 or ECO55CA74_13410.
- 2 H(+) + Protein histidine + D-sorbitol-6-phosphate ⇌ D-mannitol + Protein N(pi)-phospho-L-histidine in the intracellular. Protein-N(pai)-phosphohistidine:sugar N(pai)-phosphotransferase (EC 2.7.1.69), encoded by ECO55CA74_17120 or ECO55CA74_17125 or ECO55CA74_20770.
- 2 H(+) + D-mannopyranose 6-phosphate(2-) + Protein histidine ⇌ D-mannopyranose + Protein N(pi)-phospho-L-histidine in the intracellular. Protein-N(pai)-phosphohistidine:sugar N(pai)-phosphotransferase (EC 2.7.1.69), encoded by ECO55CA74_10895 or ECO55CA74_10900 or ECO55CA74_10905.
- 2 H(+) + D-glucitol 6-phosphate + Protein histidine ⇌ D-glucitol + Protein N(pi)-phospho-L-histidine in the intracellular. Protein-N(pai)-phosphohistidine:sugar N(pai)-phosphotransferase (EC 2.7.1.69), encoded by ECO55CA74_15945 or ECO55CA74_15950 or ECO55CA74_15955.
- 2 H(+) + Protein histidine + L-sorbose 1-phosphate ⇌ L-sorbopyranose + Protein N(pi)-phospho-L-histidine in the intracellular. Protein-N(pai)-phosphohistidine:sugar N(pai)-phosphotransferase (EC 2.7.1.69), encoded by ECO55CA74_23160 or ECO55CA74_23165 or ECO55CA74_23170 or ECO55CA74_23175.
- H(+) + D-mannopyranose 6-phosphate(2-) + ADP ⇌ D-mannopyranose + ATP in the intracellular. ATP:D-mannose 6-phosphotransferase (EC 2.7.1.1, 2.7.1.7), encoded by ECO55CA74_10895 or ECO55CA74_10900 or ECO55CA74_10905.
- H(+) + NADH(2-) + beta-D-fructofuranose ⇌ D-mannitol + NAD(+) in the intracellular. D-Mannitol:NAD+ 2-oxidoreductase (EC 1.1.1.11, 1.1.1.67), encoded by ECO55CA74_12590.
- H(+) + NADH(2-) + beta-D-fructofuranose 6-phosphate(2-) ⇌ NAD(+) + D-sorbitol-6-phosphate in the intracellular. D-Mannitol-1-phosphate:NAD+ 5-oxidoreductase (EC 1.1.1.140, 1.1.1.17), encoded by ECO55CA74_20775.
- H(+) + NADH(2-) + beta-D-fructofuranose 6-phosphate(2-) ⇌ D-glucitol 6-phosphate + NAD(+) in the intracellular. D-sorbitol-6-phosphate:NAD 2-oxidoreductase (EC 1.1.1.140), encoded by ECO55CA74_15960 or ECO55CA74_23180.
- alpha-D-glucose ⇌ beta-D-fructofuranose in the intracellular. alpha-D-Glucose aldose-ketose-isomerase (EC 5.3.1.5), encoded by ECO55CA74_20620.
- H(+) + ADP + beta-D-fructofuranose 6-phosphate(2-) ⇌ beta-D-fructofuranose + ATP in the intracellular. ATP:D-fructose 6-phosphotransferase (EC 2.7.1.1, 2.7.1.4), encoded by ECO55CA74_02430 or ECO55CA74_14350.
- H(+) + ADP + D-fructofuranose 1-phosphate(2-) ⇌ beta-D-fructofuranose + ATP in the intracellular. ATP:D-fructose 1-phosphotransferase (EC 2.7.1.3), encoded by ECO55CA74_13400 or ECO55CA74_13410.
- H(+) + D-fructofuranose 1,6-bisphosphate(4-) + ADP ⇌ ATP + D-fructofuranose 1-phosphate(2-) in the intracellular. ATP:D-fructose-1-phosphate 6-phosphotransferase (EC 2.7.1.56), encoded by ECO55CA74_13405.
- (S)-lactaldehyde + glycerone phosphate ⇌ L-rhamnulose 1-phosphate(2-) in the intracellular. L-Rhamnulose-1-phosphate lactaldehyde-lyase (EC 4.1.2.19), encoded by ECO55CA74_22555.
- H(+) + L-rhamnulose 1-phosphate(2-) + ADP ⇌ L-rhamnulose + ATP in the intracellular. ATP:L-rhamnulose 1-phosphotransferase (EC 2.7.1.5), encoded by ECO55CA74_22565.
- L-rhamnulose ⇌ L-rhamnopyranose in the intracellular. L-Rhamnose ketol-isomerase (EC 5.3.1.14), encoded by ECO55CA74_22560.
- (S)-lactaldehyde + glycerone phosphate ⇌ L-fuculose 1-phosphate(2-) in the intracellular. L-Fuculose-1-phosphate lactaldehyde-lyase (EC 4.1.2.17), encoded by ECO55CA74_16465.
- H(+) + L-fuculose 1-phosphate(2-) + ADP ⇌ L-fuculose + ATP in the intracellular. ATP:L-fuculose 1-phosphotransferase (EC 2.7.1.51), encoded by ECO55CA74_16480.
- L-fuculose ⇌ L-fucose in the intracellular. L-fucose aldose-ketose-isomerase (EC 5.3.1.25, 5.3.1.3), encoded by ECO55CA74_16475.
- H(+) + D-fructofuranose 1,6-bisphosphate(4-) + ADP ⇌ ATP + beta-D-fructofuranose 6-phosphate(2-) in the intracellular. ATP:D-fructose-6-phosphate 1-phosphotransferase (EC 2.7.1.11), encoded by ECO55CA74_10410 or ECO55CA74_22630 or ECO55CA74_22675 or ECO55CA74_24270.
- H2O + D-fructofuranose 1,6-bisphosphate(4-) ⇌ beta-D-fructofuranose 6-phosphate(2-) + phosphate in the intracellular. D-Fructose-1,6-bisphosphate 1-phosphohydrolase (EC 3.1.3.11), encoded by ECO55CA74_22675 or ECO55CA74_24270 or ECO55CA74_10410 or ECO55CA74_22630.
- beta-D-fructofuranose 6-phosphate(2-) ⇌ D-mannopyranose 6-phosphate(2-) in the intracellular. D-mannose-6-phosphate aldose-ketose-isomerase (EC 5.3.1.8), encoded by ECO55CA74_09855.
- alpha-D-mannose 1-phosphate(2-) ⇌ D-mannopyranose 6-phosphate(2-) in the intracellular. D-mannose 6-phosphate 1,6-phosphomutase (EC 5.4.2.8), encoded by ECO55CA74_12310 or ECO55CA74_12370.
- H(+) + D-fructofuranose 1,6-bisphosphate(4-) + phosphate ⇌ diphosphate(3-) + beta-D-fructofuranose 6-phosphate(2-) in the intracellular. diphosphate:D-fructose-6-phosphate 1-phosphotransferase (EC 2.7.1.90), encoded by ECO55CA74_10410 or ECO55CA74_22630 or ECO55CA74_22675 or ECO55CA74_24270.
- H(+) + GTP + alpha-D-mannose 1-phosphate(2-) ⇌ diphosphate(3-) + GDP-alpha-D-mannose in the intracellular. GTP:alpha-D-mannose-1-phosphate guanylyltransferase (EC 2.7.7.13), encoded by ECO55CA74_12315 or ECO55CA74_12375.
- H2O + GDP-4-dehydro-6-deoxy-alpha-D-mannose(2-) ⇌ GDP-alpha-D-mannose in the intracellular. GDP-mannose 4,6-hydro-lyase (GDP-4-dehydro-6-deoxy-D-mannose-forming) (EC 4.2.1.47), encoded by ECO55CA74_12395.
- H(+) + GDP-alpha-D-mannose + phosphate ⇌ H(+) + GDP(2-) + alpha-D-mannose 1-phosphate(2-) in the intracellular. GDP:D-mannose-1-phosphate guanylyltransferase (EC 2.7.7.22), encoded by ECO55CA74_12315 or ECO55CA74_12375.
- H(+) + GDP-4-dehydro-6-deoxy-alpha-D-mannose(2-) + NADPH ⇌ GDP-beta-L-fucose(2-) + NADP(+) in the intracellular. GDP-L-fucose:NADP+ 4-oxidoreductase (3,5-epimerizing) (EC 1.1.1.271), encoded by ECO55CA74_12275 or ECO55CA74_12390.
- pyruvate + (S)-lactaldehyde ⇌ 2-dehydro-3-deoxy-L-rhamnonate in the intracellular. R02261 (EC 4.1.2.-), encoded by ECO55CA74_13785.
- H2O + 2-dehydro-3-deoxy-L-rhamnonate ⇌ L-rhamnonate in the intracellular. L-Rhamnonate hydro-lyase (EC 4.2.1.90), encoded by ECO55CA74_13795.
- 2-(alpha-D-mannosyl)-D-glycerate + phosphate ⇌ 2-(alpha-D-mannosyl)-3-phosphonatoglycerate(3-) + H2O in the intracellular. alpha-D-mannosyl-3-phosphoglycerate phosphohydrolase (EC 3.1.3.70), encoded by ECO55CA74_11575.

Subsystem: Fructose and mannose metabolism